Pathway: Biosynthesis of secondary metabolites - Roseomonas cutis
KEGG pathway rcd01110
Organism: Roseomonas cutis (Prokaryotes > Bacteria > Alphaproteobacteria > Roseomonas)
Projected from a reference pathway through KEGG orthologs, so not all of it need apply to this organism.
Only part of this genome's gene assignments is listed here.
Class: Pathway map

[Reactions]
  3-(Imidazol-4-yl)-2-oxopropyl phosphate <=> L-Histidinol phosphate. L-Histidinol phosphate + 2-Oxoglutarate <=> 3-(Imidazol-4-yl)-2-oxopropyl phosphate + L-Glutamate (R03243, EC 2.6.1.9). Catalysed by histidinol-phosphate aminotransferase: hisC (LPC08_04580).
  L-Glutamate <=> L-Glutamyl-tRNA(Glu). tRNA(Glu) + L-Glutamate + ATP <=> L-Glutamyl-tRNA(Glu) + Diphosphate + AMP (R05578, EC 6.1.1.17). Catalysed by glutamyl-tRNA synthetase: gltX (LPC08_07575), gltX (LPC08_09490).
  Glycine <=> Ammonia. Glycine + Tetrahydrofolate + NAD+ <=> 5,10-Methylenetetrahydrofolate + Ammonia + CO2 + NADH + H+ (R01221, EC 1.4.1.27). Catalysed by dihydrolipoyl dehydrogenase: lpdA (LPC08_01420), lpdA (LPC08_09375); glycine cleavage system T protein (aminomethyltransferase): gcvT (LPC08_12380).
  GTP <=> 2,5-Diamino-6-(5-phospho-D-ribosylamino)pyrimidin-4(3H)-one. GTP + 4 H2O <=> Formate + 2,5-Diamino-6-(5-phospho-D-ribosylamino)pyrimidin-4(3H)-one + 2 Orthophosphate (R00425, EC 3.5.4.25). Catalysed by 3,4-dihydroxy 2-butanone 4-phosphate synthase / GTP cyclohydrolase II: ribB (LPC08_09160).
  D-Ribulose 5-phosphate <=> L-3,4-Dihydroxybutan-2-one 4-phosphate. D-Ribulose 5-phosphate <=> L-3,4-Dihydroxybutan-2-one 4-phosphate + Formate (R07281, EC 4.1.99.12). Catalysed by 3,4-dihydroxy 2-butanone 4-phosphate synthase / GTP cyclohydrolase II: ribB.
  Anthraniloyl-CoA <=> 2-Methylquinolin-4-ol. Anthraniloyl-CoA + 2 Malonyl-CoA <=> 2-Methylquinolin-4-ol + 3 CO2 + 3 CoA (R12049, EC 2.3.1.-). Catalysed by acyl carrier protein: LPC08_14720.
  L-Methionine <=> S-Adenosyl-L-methionine. Orthophosphate + Diphosphate + S-Adenosyl-L-methionine <=> ATP + L-Methionine + H2O (R00177, EC 2.5.1.6). Catalysed by S-adenosylmethionine synthetase: metK (LPC08_04530).
  (2S,4S)-4-Hydroxy-2,3,4,5-tetrahydrodipicolinate <=> 2,3,4,5-Tetrahydrodipicolinate. 2,3,4,5-Tetrahydrodipicolinate + NAD+ + H2O <=> (2S,4S)-4-Hydroxy-2,3,4,5-tetrahydrodipicolinate + NADH + H+ (R04198, EC 1.17.1.8). Catalysed by 4-hydroxy-tetrahydrodipicolinate reductase: dapB (LPC08_21705).
  (2S,4S)-4-Hydroxy-2,3,4,5-tetrahydrodipicolinate <=> 2,3,4,5-Tetrahydrodipicolinate. 2,3,4,5-Tetrahydrodipicolinate + NADP+ + H2O <=> (2S,4S)-4-Hydroxy-2,3,4,5-tetrahydrodipicolinate + NADPH + H+ (R04199, EC 1.17.1.8). Catalysed by 4-hydroxy-tetrahydrodipicolinate reductase: dapB.
  LL-2,6-Diaminoheptanedioate <=> meso-2,6-Diaminoheptanedioate (R02735, EC 5.1.1.7). Catalysed by diaminopimelate epimerase: dapF (LPC08_04705).
  Ammonia <=> L-Glutamine. ATP + L-Glutamate + Ammonia <=> ADP + Orthophosphate + L-Glutamine (R00253, EC 6.3.1.2). Catalysed by glutamine synthetase: glnA (LPC08_03615).
  Phenylpyruvate <=> L-Phenylalanine. L-Phenylalanine + 2-Oxoglutarate <=> Phenylpyruvate + L-Glutamate (R00694, EC 2.6.1.9). Catalysed by histidinol-phosphate aminotransferase: hisC.
  3-Dehydroshikimate <=> 3,4-Dihydroxybenzoate. 3-Dehydroshikimate <=> 3,4-Dihydroxybenzoate + H2O (R01627, EC 4.2.1.118). Catalysed by 3-dehydroshikimate dehydratase: LPC08_02800.
  Acetate <=> Acetyl-CoA. ATP + Acetate + CoA <=> AMP + Diphosphate + Acetyl-CoA (R00235, EC 6.2.1.1). Catalysed by acetyl-CoA synthetase: acs (LPC08_18995), acs (LPC08_21835).
  Pyruvate <=> Phosphoenolpyruvate. ATP + Pyruvate <=> ADP + Phosphoenolpyruvate (R00200, EC 2.7.1.40). Catalysed by pyruvate kinase: pyk (LPC08_22500).
  Pyruvate <=> Acetyl-CoA. Pyruvate + CoA + NAD+ <=> Acetyl-CoA + CO2 + NADH + H+ (R00209, EC 1.2.1.104). Catalysed by dihydrolipoyl dehydrogenase: lpdA.
  L-Tyrosine <=> 3-(4-Hydroxyphenyl)pyruvate. L-Tyrosine + 2-Oxoglutarate <=> 3-(4-Hydroxyphenyl)pyruvate + L-Glutamate (R00734, EC 2.6.1.9). Catalysed by histidinol-phosphate aminotransferase: hisC.
  Menaquinone <=> Menaquinol. Menaquinone + H+ + NADH <=> Menaquinol + NAD+ (R02964, EC 1.6.5.2). Catalysed by NAD(P)H dehydrogenase (quinone): wrbA (LPC08_13015).
  Phylloquinol <=> Phylloquinone. Phylloquinone + NADH + H+ <=> Phylloquinol + NAD+ (R03816, EC 1.6.5.2). Catalysed by NAD(P)H dehydrogenase (quinone): wrbA.
  2-Oxoglutarate <=> Succinyl-CoA. 2-Oxoglutarate + CoA + NAD+ <=> Succinyl-CoA + CO2 + NADH + H+ (R08549, EC 1.2.1.105). Catalysed by dihydrolipoyl dehydrogenase: lpdA.
  L-Cystathionine <=> L-Homocysteine. L-Cystathionine + H2O <=> L-Homocysteine + Ammonia + Pyruvate (R01286, EC 4.4.1.13). Catalysed by cysteine-S-conjugate beta-lyase: metC (LPC08_15925).
  L-Proline <=> (S)-1-Pyrroline-5-carboxylate. L-Proline + Quinone <=> (S)-1-Pyrroline-5-carboxylate + Hydroquinone (R01253, EC 1.5.5.2). Catalysed by RHH-type transcriptional regulator, proline utilization regulon repressor / proline dehydrogenase / delta 1-pyrroline-5-carboxylate dehydrogenase: putA (LPC08_02165).
  ADP <=> ATP. ATP + NDP <=> ADP + Nucleoside triphosphate (R00331, EC 2.7.4.6). Catalysed by nucleoside-diphosphate kinase: ndk (LPC08_16135).
  N-Acetyl-L-glutamate 5-semialdehyde <=> N-Acetyl-L-glutamate 5-phosphate. N-Acetyl-L-glutamate 5-semialdehyde + Orthophosphate + NADP+ <=> N-Acetyl-L-glutamate 5-phosphate + NADPH + H+ (R03443, EC 1.2.1.38). Catalysed by N-acetyl-gamma-glutamyl-phosphate reductase: argC (LPC08_13495).
  2-Oxoadipate <=> Glutaryl-CoA. 2-Oxoadipate + CoA + NAD+ <=> Glutaryl-CoA + CO2 + NADH + H+ (R01933, EC 1.2.1.-). Catalysed by dihydrolipoyl dehydrogenase: lpdA.
  Starch <=> D-Glucose 1-phosphate. Starch + Orthophosphate <=> Amylose + D-Glucose 1-phosphate (R02111, EC 2.4.1.1). Catalysed by 4-alpha-glucanotransferase: malQ (LPC08_14765).
  Succinate <=> Succinyl-CoA. ATP + Succinate + CoA <=> ADP + Orthophosphate + Succinyl-CoA (R00405, EC 6.2.1.5). Catalysed by succinyl-CoA synthetase alpha subunit: sucD (LPC08_18800).
  5'-Phosphoribosyl-N-formylglycinamide <=> 2-(Formamido)-N1-(5'-phosphoribosyl)acetamidine. ATP + 5'-Phosphoribosyl-N-formylglycinamide + L-Glutamine + H2O <=> ADP + Orthophosphate + 2-(Formamido)-N1-(5'-phosphoribosyl)acetamidine + L-Glutamate (R04463, EC 6.3.5.3). Catalysed by phosphoribosylformylglycinamidine synthase subunit PurL: purL (LPC08_08590).
  2-(Formamido)-N1-(5'-phosphoribosyl)acetamidine <=> Aminoimidazole ribotide. ATP + 2-(Formamido)-N1-(5'-phosphoribosyl)acetamidine <=> ADP + Orthophosphate + Aminoimidazole ribotide (R04208, EC 6.3.3.1). Catalysed by phosphoribosylformylglycinamidine cyclo-ligase: purM (LPC08_16100).
  Enzyme N6-(dihydrolipoyl)lysine + NAD+ <=> Enzyme N6-(lipoyl)lysine + NADH + H+ (R07618, EC 1.8.1.4). Catalysed by dihydrolipoyl dehydrogenase: lpdA.
